Model Exported from COBRA Toolbox (emilpaulitz/PCM): MetaCyc:assimilatory sulfate reduction II
Organism: an organism or community that the file does not name
7 reactions and 7 genes.

1. APS reductase, EC 1.8.4.9
   2 Glutathione + Adenosine 5-phosphosulfate + 1.40599 prot_G00347 -> Adenosine 5-monophosphate + 2 H+, proton + Sulfite + Glutathione disulfide  (chloroplast)
   Genes: ATShahdara_1G55080

2. ATP sulfurylase, EC 2.7.7.4
   Adenosine 5-triphosphate + H+, proton + Sulfate + 5.67206 prot_G00705 -> Diphosphate, Pyrophosphate + Adenosine 5-phosphosulfate  (chloroplast)
   Genes: ATShahdara_3G32180

3. APS reductase, EC 1.8.4.9
   2 Glutathione + Adenosine 5-phosphosulfate + 1.43155 prot_G01080 -> Adenosine 5-monophosphate + 2 H+, proton + Sulfite + Glutathione disulfide  (chloroplast)
   Genes: ATShahdara_4G14720

4. ATP sulfurylase, EC 2.7.7.4
   Adenosine 5-triphosphate + H+, proton + Sulfate + 5.7425 prot_G01136 -> Diphosphate, Pyrophosphate + Adenosine 5-phosphosulfate  (chloroplast)
   Genes: ATShahdara_4G21680

5. APS reductase, EC 1.8.4.9
   2 Glutathione + Adenosine 5-phosphosulfate + 1.40251 prot_G01044 -> Adenosine 5-monophosphate + 2 H+, proton + Sulfite + Glutathione disulfide  (chloroplast)
   Genes: ATShahdara_4G28970

6. ATP sulfurylase, EC 2.7.7.4
   Adenosine 5-triphosphate + H+, proton + Sulfate + 5.76619 prot_G01316 -> Diphosphate, Pyrophosphate + Adenosine 5-phosphosulfate  (chloroplast)
   Genes: ATShahdara_5G42880

7. SO3 reductase, EC 1.8.7.1
   7 H+, proton + Sulfite + 6 Reduced ferredoxin + 1.84182 prot_G01480 -> 3 H2O, water + 6 Oxidized ferredoxin + Hydrosulfide  (chloroplast)
   Genes: ATShahdara_5G13380